SRR9274988.asm1 (Gibbons-Lab/2021_microbiome_course_data): Oxidative Phosphorylation
Organism: an organism or community that the file does not name
13 reactions and 18 genes.
The model file names no subsystems; reactions are grouped by the subsystem or pathway that their identifiers have in BiGG, VMH, KEGG or MetaCyc, so a group may be only a fragment of its pathway.

1. ATP synthase (four protons for one ATP) (periplasm), EC 3.6.3.14
   ADP [cytosol] + 4 H+ [periplasm] + Phosphate [cytosol] <-> ATP [cytosol] + H2O [cytosol] + 3 H+ [cytosol]
   Genes: (k141_68_82 and k141_68_83 and k141_68_84) or (k141_68_82 and k141_68_84 and k141_68_88) or (k141_68_82 and k141_68_83 and k141_68_84 and k141_68_88)

2. Calcium transport via ABC system, EC 3.6.3.8
   ATP [cytosol] + Calcium [extracellular space] + H2O [cytosol] -> ADP [cytosol] + Calcium [cytosol] + H+ [cytosol] + Phosphate [cytosol]
   Genes: k141_61_54 or k141_78_6

3. Cytochrome oxidase bd (menaquinol-8: 2 protons) (periplasm)
   2 H+ [cytosol] + Menaquinol 8 [cytosol] + 0.5 O2 [cytosol] -> H2O [cytosol] + 2 H+ [periplasm] + Menaquinone 8 [cytosol]
   Genes: k141_41_1 and k141_81_26

4. NADH dehydrogenase (ubiquinone-8 )
   H+ + NADH + Ubiquinone-8 -> NAD+ + Ubiquinol-8  (cytosol)
   Genes: k141_16_6

5. NADPH Quinone Reductase (Ubiquinone-8)
   H+ + NADPH + Ubiquinone-8 -> NADP+ + Ubiquinol-8  (cytosol)
   Genes: k141_16_6

6. NAD transhydrogenase, EC 1.6.1.1, 1.6.1.2, 1.6.1.3
   NAD+ + NADPH -> NADH + NADP+  (cytosol)
   Genes: k141_59_6 or (k141_59_4 and k141_59_6) or (k141_59_4 and k141_59_5 and k141_59_6)

7. Polyphosphate kinase
   ATP + Phosphate -> ADP + Diphosphate  (cytosol)
   Genes: k141_33_8 or k141_9_33

8. Polyphosphate kinase
   ATP + Diphosphate -> ADP + Inorganic triphosphate  (cytosol)
   Genes: k141_33_8 or k141_9_33

9. Succinate dehyrdogenase
   FADH2 + Ubiquinone-8 -> FAD + Ubiquinol-8  (cytosol)
   Genes: k141_78_111

10. Succinate dehydrogenase (irreversible)
   Ubiquinone-8 + Succinate -> Fumarate + Ubiquinol-8  (cytosol)
   Genes: k141_78_111

11. Tetrathionate Dehydrogenase ubiquinone 8  periplasm
   Ubiquinol-8 [cytosol] + Tetrathionate [periplasm] -> 2 H+ [periplasm] + Ubiquinone-8 [cytosol] + 2 Thiosulfate [periplasm]

12. NAD(P) transhydrogenase (periplasm), EC 1.6.1.1
   2 H+ [periplasm] + NADH [cytosol] + NADP+ [cytosol] -> 2 H+ [cytosol] + NAD+ [cytosol] + NADPH [cytosol]
   Genes: k141_59_4 and k141_59_6

13. Thioredoxin reductase (NADPH), EC 1.6.4.5, 1.8.1.9
   H+ + NADPH + Oxidized thioredoxin -> NADP+ + Reduced thioredoxin  (cytosol)
   Genes: k141_39_13 or k141_61_24 or k141_81_61 or (k141_61_24 and k141_81_61)